Formaldehyde assimilation: Ribulose monophosphate pathway in Hydrogenovibrio crunogenus
Subsystem of Thiomicrospira_crunogena_XCL-2_SEED_model (yw595/SEED), a genome-scale metabolic model of Hydrogenovibrio crunogenus. It holds 6 reactions and 5 genes.

1. beta-D-Glucose 6-phosphate ketol-isomerase, EC 5.3.1.9
   beta-D-Glucose 6-phosphate <=> D-fructose-6-phosphate  (cytosol)
   Genes: peg.891

2. D-Glucose-6-phosphate ketol-isomerase, EC 5.3.1.9
   D-glucose-6-phosphate <=> D-fructose-6-phosphate  (cytosol)
   Genes: peg.891

3. L-Glutamine:D-fructose-6-phosphate aminotransferase (hexose, EC 2.6.1.16
   L-Glutamine + D-fructose-6-phosphate <=> L-Glutamate + D-Glucosamine phosphate  (cytosol)
   Genes: peg.314

4. D-Glucose-6-phosphate:NADP+ 1-oxoreductase, EC 1.1.1.363, 1.1.1.49
   NADP + D-glucose-6-phosphate <=> NADPH + H+ + 6-phospho-D-glucono-1-5-lactone  (cytosol)
   Genes: peg.561

5. 6-Phospho-D-glucono-1,5-lactone lactonohydrolase, EC 3.1.1.31
   H2O + 6-phospho-D-glucono-1-5-lactone <=> H+ + 6-Phospho-D-gluconate  (cytosol)
   Genes: peg.560

6. 6-Phospho-D-gluconate:NADP+ 2-oxidoreductase (decarboxylating), EC 1.1.1.351, 1.1.1.44
   NADP + 6-Phospho-D-gluconate => NADPH + CO2 + D-Ribulose5-phosphate  (cytosol)
   Genes: peg.562